Pathway: Ubiquinone and other terpenoid-quinone biosynthesis - Burkholderia pseudomallei 668
KEGG pathway bpd00130
Organism: Burkholderia pseudomallei 668 (Prokaryotes > Bacteria > Betaproteobacteria > Burkholderia)
The steps and any description are KEGG's general ones. This genome's genes are matched to them by orthology.
Class: Metabolism > Metabolism of cofactors and vitamins

Ubiquinone (UQ), also called coenzyme Q, and plastoquinone (PQ) are electron carriers in oxidative phosphorylation and photosynthesis, respectively. The quinoid nucleus of ubiquinone is derived from the shikimate pathway; 4-hydroxybenzoate is directly formed from chorismate in bacteria, while it can be formed from either chorismate or tyrosine in yeast. The following biosynthesis of terpenoid moiety involves reactions of prenylation, decarboxylation, and three hydroxylations alternating with three methylations. The order of these reactions are somewhat different between bacteria and yeast. Phylloquinone (vitamin K1), menaquinone (vitamin K2), and tocopherol (vitamin E) are fat-soluble vitamins. Phylloquinone is a compound present in all photosynthetic plants serving as a cofactor for photosystem I-mediated electron transport. Menaquinone is an obligatory component of the electron-transfer pathway in bacteria.

## Ubiquinone biosynthesis, prokaryotes, chorismate (+ polyprenyl-PP) => ubiquinol (module M00117, complete in this genome)
(1) Chorismate <=> 4-Hydroxybenzoate. 4-Hydroxybenzoate + Pyruvate <=> Chorismate (R01302, EC 4.1.3.40). Catalysed by chorismate lyase: ubiC (BURPS668_1159), BURPS668_A2975.
(2) 4-Hydroxybenzoate + all-trans-Polyprenyl diphosphate => 4-Hydroxy-3-polyprenylbenzoate. all-trans-Polyprenyl diphosphate + 4-Hydroxybenzoate <=> 4-Hydroxy-3-polyprenylbenzoate + Diphosphate (R05000, EC 2.5.1.39). Catalysed by 4-hydroxybenzoate polyprenyltransferase: ubiA (BURPS668_3316).
(3) 4-Hydroxy-3-polyprenylbenzoate => 2-Polyprenylphenol. 2-Polyprenylphenol + CO2 <=> 4-Hydroxy-3-polyprenylbenzoate (R04985, EC 4.1.1.98). Catalysed by 4-hydroxy-3-polyprenylbenzoate decarboxylase: ubiD (BURPS668_3022); flavin prenyltransferase: ubiX (BURPS668_3593).
(4) 2-Polyprenylphenol => 2-Polyprenyl-6-hydroxyphenol. 2-Polyprenylphenol + NADPH + H+ + Oxygen <=> 2-Polyprenyl-6-hydroxyphenol + NADP+ + H2O (R08768, EC 1.14.13.240). Catalysed by 2-polyprenylphenol 6-hydroxylase: BURPS668_3565.
(5) 2-Polyprenyl-6-hydroxyphenol => 2-Polyprenyl-6-methoxyphenol. 2-Polyprenyl-6-hydroxyphenol + S-Adenosyl-L-methionine <=> 2-Polyprenyl-6-methoxyphenol + S-Adenosyl-L-homocysteine (R08769, EC 2.1.1.222). Catalysed by 2-polyprenyl-6-hydroxyphenyl methylase / 3-demethylubiquinone-9 3-methyltransferase: ubiG (BURPS668_2892).
(6) 2-Polyprenyl-6-methoxyphenol => 2-Methoxy-6-all-trans-polyprenyl-1,4-benzoquinol. 2-Polyprenyl-6-methoxyphenol + Oxygen <=> 2-Methoxy-6-all-trans-polyprenyl-1,4-benzoquinol + H2O (R12658, EC 1.14.13.-). Catalysed by 2-octaprenyl-6-methoxyphenol hydroxylase: ubiH (BURPS668_3359).
(7) 2-Methoxy-6-all-trans-polyprenyl-1,4-benzoquinol => 5-Methoxy-2-methyl-3-(all-trans-polyprenyl)benzene-1,4-diol. S-Adenosyl-L-methionine + 2-Methoxy-6-all-trans-polyprenyl-1,4-benzoquinol <=> S-Adenosyl-L-homocysteine + 5-Methoxy-2-methyl-3-(all-trans-polyprenyl)benzene-1,4-diol (R09737, EC 2.1.1.201). Catalysed by demethylmenaquinone methyltransferase / 2-methoxy-6-polyprenyl-1,4-benzoquinol methylase: ubiE (BURPS668_0667).
(8) 5-Methoxy-2-methyl-3-(all-trans-polyprenyl)benzene-1,4-diol => 3-Demethylubiquinol. 5-Methoxy-2-methyl-3-(all-trans-polyprenyl)benzene-1,4-diol + Reduced acceptor + Oxygen <=> 3-Demethylubiquinol + Acceptor + H2O (R12067, EC 1.14.99.60). Catalysed by 3-demethoxyubiquinol 3-hydroxylase: BURPS668_3535.
(9) 3-Demethylubiquinol => Ubiquinol. S-Adenosyl-L-methionine + 3-Demethylubiquinol <=> S-Adenosyl-L-homocysteine + Ubiquinol (R12657, EC 2.1.1.64). Catalysed by 2-polyprenyl-6-hydroxyphenyl methylase / 3-demethylubiquinone-9 3-methyltransferase: ubiG.

## Further reactions
* Chorismate <=> Isochorismate (R01717, EC 5.4.4.2). Catalysed by salicylate biosynthesis isochorismate synthase: pchA (BURPS668_A0871).
* Demethylmenaquinol => Menaquinol. Demethylmenaquinol + S-Adenosyl-L-methionine <=> Menaquinol + S-Adenosyl-L-homocysteine (R09736, EC 2.1.1.163). Catalysed by demethylmenaquinone methyltransferase / 2-methoxy-6-polyprenyl-1,4-benzoquinol methylase: ubiE.
* Phylloquinone => Phylloquinol. Phylloquinone + NADH + H+ <=> Phylloquinol + NAD+ (R03816, EC 1.6.5.2). Catalysed by NAD(P)H dehydrogenase (quinone): BURPS668_A0353; NAD(P)H dehydrogenase (quinone): BURPS668_1684, BURPS668_3792, BURPS668_1538.
* Links 2-Polyprenyl-3-methyl-6-methoxy-1,4-benzoquinone and 2-Polyprenyl-3-methyl-5-hydroxy-6-methoxy-1,4-benzoquinone. 2-Polyprenyl-3-methyl-6-methoxy-1,4-benzoquinone + Reduced acceptor + Oxygen <=> 2-Polyprenyl-3-methyl-5-hydroxy-6-methoxy-1,4-benzoquinone + Acceptor + H2O (R08775, EC 1.14.13.-). Catalysed by 3-demethoxyubiquinol 3-hydroxylase: BURPS668_3535.
* Menaquinone => Menaquinol. Menaquinone + H+ + NADH <=> Menaquinol + NAD+ (R02964, EC 1.6.5.2). Catalysed by NAD(P)H dehydrogenase (quinone): BURPS668_A0353; NAD(P)H dehydrogenase (quinone): BURPS668_1684, BURPS668_3792, BURPS668_1538.
* 3-(4-Hydroxyphenyl)pyruvate => Homogentisate. 3-(4-Hydroxyphenyl)pyruvate + Oxygen <=> Homogentisate + CO2 (R02521, EC 1.13.11.27). Catalysed by 4-hydroxyphenylpyruvate dioxygenase: hppD (BURPS668_3784).
* 2-Polyprenyl-6-methoxyphenol + Oxygen <=> 2-Polyprenyl-6-methoxy-1,4-benzoquinone + H2O (R08773, EC 1.14.13.-). Catalysed by 2-octaprenyl-6-methoxyphenol hydroxylase: ubiH.
* 2-Polyprenyl-6-methoxy-1,4-benzoquinone + S-Adenosyl-L-methionine <=> 2-Polyprenyl-3-methyl-6-methoxy-1,4-benzoquinone + S-Adenosyl-L-homocysteine (R08774). Catalysed by demethylmenaquinone methyltransferase / 2-methoxy-6-polyprenyl-1,4-benzoquinol methylase: ubiE.

## Modules complete in this genome
* Ubiquinone biosynthesis, prokaryotes, chorismate (+ polyprenyl-PP) => ubiquinol (M00117)
* Ubiquinone biosynthesis, O2-independent, prokaryotes, chorismate (+ polyprenyl-PP) => ubiquinol (M00989)
